One subsystem of EMBL GEMs Timonella senegalensis JC301, a genome-scale metabolic model of Timonella senegalensis JC301: 4 reactions and 6 genes.
The model file names no subsystems; reactions are grouped by the subsystem or pathway that their identifiers have in BiGG, VMH, KEGG or MetaCyc, so a group may be only a fragment of its pathway.

reaction | equation | compartment | EC | gene rule | PMID
Aldehyde dehydrogenase  formaldehyde  NAD | Formaldehyde + H2O + NAD+ → Formate + 2 H+ + NADH | cytosol | 1.2.1.46 | WP_019147362.1 | -
BMNMSHS | Mycothiol (reduced) + Bimane → 2 H+ + Bimane conjugated mycothiol (mtb) | cytosol | - | - | -
Cys-1D-myo-inositol 2-deoxy-D-glucopyranoside synthase | ATP + L-Cysteine + 1D-myo-inositol 2-deoxy-D-glucopyranoside → AMP + 2 H+ + Diphosphate + Cys-1D-myo-inositol 2-deoxy-D-glucopyranoside | cytosol | - | WP_019147975.1 | -
CYTBD2 | 2 H+ [cytosol] + Menaquinol 8 [cytosol] + 0.5 O2 [cytosol] → H2O [cytosol] + Menaquinone 8 [cytosol] + 2 H+ [extracellular space] | several | - | WP_019147633.1 and WP_019147634.1 and WP_019147635.1 and WP_040594666.1 | -

Genes: WP_019147362.1, WP_019147975.1, WP_019147633.1, WP_019147634.1, WP_019147635.1, WP_040594666.1

Subsystem: Redox Metabolism